One subsystem of EMBL GEMs Paludibacter jiangxiensis NM7, a genome-scale metabolic model of Paludibacter jiangxiensis NM7: 104 reactions and 10 genes.
The model file names no subsystems; reactions are grouped by the subsystem or pathway that their identifiers have in BiGG, VMH, KEGG or MetaCyc, so a group may be only a fragment of its pathway.

reaction | equation | compartment | EC | gene rule | PMID
Diacylglycerol kinase (n-C12:0) | 1,2-Diacyl-sn-glycerol (didodecanoyl, n-C12:0) + ATP → ADP + H+ + 1,2-didodecanoyl-sn-glycerol 3-phosphate | cytosol | - | WP_068705470.1 | -
CDP-diacylglycerol synthetase (n-C12:0) | CTP + H+ + 1,2-didodecanoyl-sn-glycerol 3-phosphate → CDP-1,2-didodecanoylglycerol + Diphosphate | cytosol | 2.7.7.41 | WP_068705291.1 or WP_084252253.1 | -
Phosphatidylglycerol synthase (n-C12:0) | CDP-1,2-didodecanoylglycerol + Glycerol 3-phosphate → CMP + H+ + Phosphatidylglycerophosphate (didodecanoyl, n-C12:0) | cytosol | 2.7.8.5 | - | -
Phosphatidylserine syntase (n-C12:0) | CDP-1,2-didodecanoylglycerol + L-Serine → CMP + H+ + Phosphatidylserine (didodecanoyl, n-C12:0) | cytosol | 2.7.8.8 | WP_068701338.1 | -
Phosphatidylserine decarboxylase (n-C12:0) | H+ + Phosphatidylserine (didodecanoyl, n-C12:0) → CO2 + Phosphatidylethanolamine (didodecanoyl, n-C12:0) | cytosol | 4.1.1.65 | WP_068702747.1 | -
Diacylglycerol kinase (n-C14:0) | 1,2-Diacyl-sn-glycerol (ditetradecanoyl, n-C14:0) + ATP → ADP + H+ + 1,2-ditetradecanoyl-sn-glycerol 3-phosphate | cytosol | - | WP_068705470.1 | -
CDP-diacylglycerol synthetase (n-C14:0) | CTP + H+ + 1,2-ditetradecanoyl-sn-glycerol 3-phosphate → CDP-1,2-ditetradecanoylglycerol + Diphosphate | cytosol | 2.7.7.41 | WP_068705291.1 or WP_084252253.1 | -
Phosphatidylglycerol synthase (n-C14:0) | CDP-1,2-ditetradecanoylglycerol + Glycerol 3-phosphate → CMP + H+ + Phosphatidylglycerophosphate (ditetradecanoyl, n-C14:0) | cytosol | - | - | -
Phosphatidylserine syntase (n-C14:0) | CDP-1,2-ditetradecanoylglycerol + L-Serine → CMP + H+ + Phosphatidylserine (ditetradecanoyl, n-C14:0) | cytosol | - | WP_068701338.1 | -
Phosphatidylserine decarboxylase (n-C14:0) | H+ + Phosphatidylserine (ditetradecanoyl, n-C14:0) → CO2 + Phosphatidylethanolamine (ditetradecanoyl, n-C14:0) | cytosol | - | WP_068702747.1 | -
Diacylglycerol kinase (n-C16:0) | 1,2-Diacyl-sn-glycerol (dihexadecanoyl, n-C16:0) + ATP → ADP + H+ + 1,2-dihexadecanoyl-sn-glycerol 3-phosphate | cytosol | 2.7.1.107 | WP_068705470.1 | -
CDP-diacylglycerol synthetase (n-C16:0) | CTP + H+ + 1,2-dihexadecanoyl-sn-glycerol 3-phosphate → CDP-1,2-dihexadecanoylglycerol + Diphosphate | cytosol | 2.7.7.41 | WP_068705291.1 or WP_084252253.1 | -
Phosphatidylglycerol synthase (n-C16:0) | CDP-1,2-dihexadecanoylglycerol + Glycerol 3-phosphate → CMP + H+ + Phosphatidylglycerophosphate (dihexadecanoyl, n-C16:0) | cytosol | 2.7.8.5 | - | -
Phosphatidylserine syntase (n-C16:0) | CDP-1,2-dihexadecanoylglycerol + L-Serine → CMP + H+ + Phosphatidylserine (dihexadecanoyl, n-C16:0) | cytosol | 2.7.8.8 | WP_068701338.1 | -
Phosphatidylserine decarboxylase (n-C16:0) | H+ + Phosphatidylserine (dihexadecanoyl, n-C16:0) → CO2 + Phosphatidylethanolamine (dihexadecanoyl, n-C16:0) | cytosol | 4.1.1.65 | WP_068702747.1 | -
Diacylglycerol kinase (n-C16:1) | 1,2-Diacyl-sn-glycerol (dihexadec-9-enoyl, n-C16:1) + ATP → ADP + H+ + 1,2-dihexadec-9-enoyl-sn-glycerol 3-phosphate | cytosol | - | WP_068705470.1 | -
CDP-diacylglycerol synthetase (n-C16:1) | CTP + H+ + 1,2-dihexadec-9-enoyl-sn-glycerol 3-phosphate → CDP-1,2-dihexadec-9-enoylglycerol + Diphosphate | cytosol | 2.7.7.41 | WP_068705291.1 or WP_084252253.1 | -
Phosphatidylglycerol synthase (n-C16:1) | CDP-1,2-dihexadec-9-enoylglycerol + Glycerol 3-phosphate → CMP + H+ + Phosphatidylglycerophosphate (dihexadec-9-enoyl, n-C16:1) | cytosol | 2.7.8.5 | - | -
Phosphatidylserine syntase (n-C16:1) | CDP-1,2-dihexadec-9-enoylglycerol + L-Serine → CMP + H+ + Phosphatidylserine (dihexadec-9-enoyl, n-C16:1) | cytosol | 2.7.8.8 | WP_068701338.1 | -
Phosphatidylserine decarboxylase (n-C16:1) | H+ + Phosphatidylserine (dihexadec-9-enoyl, n-C16:1) → CO2 + Phosphatidylethanolamine (dihexadec-9enoyl, n-C16:1) | cytosol | 4.1.1.65 | WP_068702747.1 | -
Diacylglycerol kinase (n-C18:0) | 1,2-Diacyl-sn-glycerol (dioctadecanoyl, n-C18:0) + ATP → ADP + H+ + 1,2-dioctadecanoyl-sn-glycerol 3-phosphate | cytosol | - | WP_068705470.1 | -
CDP-diacylglycerol synthetase (n-C18:0) | CTP + H+ + 1,2-dioctadecanoyl-sn-glycerol 3-phosphate → CDP-1,2-dioctadecanoylglycerol + Diphosphate | cytosol | 2.7.7.41 | WP_068705291.1 or WP_084252253.1 | -
Phosphatidylglycerol synthase (n-C18:0) | CDP-1,2-dioctadecanoylglycerol + Glycerol 3-phosphate → CMP + H+ + Phosphatidylglycerophosphate (dioctadecanoyl, n-C18:0) | cytosol | 2.7.8.5 | - | -
Phosphatidylserine syntase (n-C18:0) | CDP-1,2-dioctadecanoylglycerol + L-Serine → CMP + H+ + Phosphatidylserine (dioctadecanoyl, n-C18:0) | cytosol | 2.7.8.8 | WP_068701338.1 | -
Phosphatidylserine decarboxylase (n-C18:0) | H+ + Phosphatidylserine (dioctadecanoyl, n-C18:0) → CO2 + Phosphatidylethanolamine (dioctadecanoyl, n-C18:0) | cytosol | 4.1.1.65 | WP_068702747.1 | -
Diacylglycerol kinase (n-C18:1) | 1,2-Diacyl-sn-glycerol (dioctadec-11-enoyl, n-C18:1) + ATP → ADP + H+ + 1,2-dioctadec-11-enoyl-sn-glycerol 3-phosphate | cytosol | - | WP_068705470.1 | -
CDP-diacylglycerol synthetase (n-C18:1) | CTP + H+ + 1,2-dioctadec-11-enoyl-sn-glycerol 3-phosphate → CDP-1,2-dioctadec-11-enoylglycerol + Diphosphate | cytosol | 2.7.7.41 | WP_068705291.1 or WP_084252253.1 | -
Phosphatidylglycerol synthase (n-C18:1) | CDP-1,2-dioctadec-11-enoylglycerol + Glycerol 3-phosphate → CMP + H+ + Phosphatidylglycerophosphate (dioctadec-11-enoyl, n-C18:1) | cytosol | 2.7.8.5 | - | -
Phosphatidylserine syntase (n-C18:1) | CDP-1,2-dioctadec-11-enoylglycerol + L-Serine → CMP + H+ + Phosphatidylserine (dioctadec-11-enoyl, n-C18:1) | cytosol | 2.7.8.8 | WP_068701338.1 | -
Phosphatidylserine decarboxylase (n-C18:1) | H+ + Phosphatidylserine (dioctadec-11-enoyl, n-C18:1) → CO2 + Phosphatidylethanolamine (dioctadec-11-enoyl, n-C18:1) | cytosol | 4.1.1.65 | WP_068702747.1 | -
Lysophospholipase L2 (2-acylglycerophosphoethanolamine, n-C12:0) | 2-Acyl-sn-glycero-3-phosphoethanolamine (n-C12:0) + H2O → Dodecanoate (n-C12:0) + Sn-Glycero-3-phosphoethanolamine + H+ | cytosol | - | - | -
2-acyl-glycerophospho-ethanolamine acyltransferase (n-C12:0) | 2-Acyl-sn-glycero-3-phosphoethanolamine (n-C12:0) + ATP + Dodecanoate (n-C12:0) → AMP + Phosphatidylethanolamine (didodecanoyl, n-C12:0) + Diphosphate | cytosol | - | WP_068701479.1 | -
2-acyl-glycerophospho-glycerol acyltransferase (n-C12:0) | 2-Acyl-sn-glycero-3-phosphoglycerol (n-C12:0) + ATP + Dodecanoate (n-C12:0) → AMP + Phosphatidylglycerol (didodecanoyl, n-C12:0) + Diphosphate | cytosol | - | WP_068701479.1 | -
Glycerophosphodiester phosphodiesterase (Glycerophosphoethanolamine) | Sn-Glycero-3-phosphoethanolamine + H2O → Ethanolamine + Glycerol 3-phosphate + H+ | cytosol | 3.1.4.46 | WP_084252231.1 | -
Glycerol-3-phosphate acyltransferase (C12:0) | Dodecanoyl-ACP (n-C12:0ACP) + Glycerol 3-phosphate → 1-dodecanoyl-sn-glycerol 3-phosphate + Acyl carrier protein | cytosol | 2.3.1.15 | - | -
1-tetradecanoyl-sn-glycerol 3-phosphate O-acyltransferase (n-C12:0) | 1-dodecanoyl-sn-glycerol 3-phosphate + Dodecanoyl-ACP (n-C12:0ACP) → Acyl carrier protein + 1,2-didodecanoyl-sn-glycerol 3-phosphate | cytosol | 2.3.1.51 | WP_068701956.1 or WP_068703850.1 | -
Glycerol-3-phosphate acyltransferase (C14:0) | Glycerol 3-phosphate + Myristoyl-ACP (n-C14:0ACP) → 1-tetradecanoyl-sn-glycerol 3-phosphate + Acyl carrier protein | cytosol | 2.3.1.15 | - | -
1-tetradecanoyl-sn-glycerol 3-phosphate O-acyltransferase (n-C14:0) | 1-tetradecanoyl-sn-glycerol 3-phosphate + Myristoyl-ACP (n-C14:0ACP) → Acyl carrier protein + 1,2-ditetradecanoyl-sn-glycerol 3-phosphate | cytosol | 2.3.1.51 | WP_068701956.1 or WP_068703850.1 | -
Glycerol-3-phosphate acyltransferase (C14:1) | Glycerol 3-phosphate + Cis-tetradec-7-enoyl-[acyl-carrier protein] (n-C14:1) → 1-tetradec-7-enoyl-sn-glycerol 3-phosphate + Acyl carrier protein | cytosol | 2.3.1.15 | - | -
1-tetradec-7-enoyl-sn-glycerol 3-phosphate O-acyltransferase (n-C14:1) | 1-tetradec-7-enoyl-sn-glycerol 3-phosphate + Cis-tetradec-7-enoyl-[acyl-carrier protein] (n-C14:1) → Acyl carrier protein + 1,2-ditetradec-7-enoyl-sn-glycerol 3-phosphate | cytosol | 2.3.1.51 | WP_068703850.1 | -
CDP-diacylglycerol synthetase (n-C14:1) | CTP + H+ + 1,2-ditetradec-7-enoyl-sn-glycerol 3-phosphate → CDP-1,2-ditetradec-7-enoylglycerol + Diphosphate | cytosol | 2.7.7.41 | WP_084252253.1 | -
Phosphatidylglycerol synthase (n-C14:1) | CDP-1,2-ditetradec-7-enoylglycerol + Glycerol 3-phosphate → CMP + H+ + Phosphatidylglycerophosphate (ditetradec-7-enoyl, n-C14:1) | cytosol | - | - | -
Glycerol-3-phosphate acyltransferase (C16:0) | Glycerol 3-phosphate + Palmitoyl-ACP (n-C16:0ACP) → 1-hexadecanoyl-sn-glycerol 3-phosphate + Acyl carrier protein | cytosol | 2.3.1.15 | - | -
1-hexadecanoyl-sn-glycerol 3-phosphate O-acyltransferase (n-C16:0) | 1-hexadecanoyl-sn-glycerol 3-phosphate + Palmitoyl-ACP (n-C16:0ACP) → Acyl carrier protein + 1,2-dihexadecanoyl-sn-glycerol 3-phosphate | cytosol | 2.3.1.51 | WP_068701956.1 or WP_068703850.1 | -
Glycerol-3-phosphate acyltransferase (C16:1) | Glycerol 3-phosphate + Cis-hexadec-9-enoyl-[acyl-carrier protein] (n-C16:1) → 1-hexadec-9-enoyl-sn-glycerol 3-phosphate + Acyl carrier protein | cytosol | 2.3.1.15 | - | -
1-hexadec-7-enoyl-sn-glycerol 3-phosphate O-acyltransferase (n-C16:1) | 1-hexadec-9-enoyl-sn-glycerol 3-phosphate + Cis-hexadec-9-enoyl-[acyl-carrier protein] (n-C16:1) → Acyl carrier protein + 1,2-dihexadec-9-enoyl-sn-glycerol 3-phosphate | cytosol | 2.3.1.51 | WP_068701956.1 or WP_068703850.1 | -
Glycerol-3-phosphate acyltransferase (C18:0) | Glycerol 3-phosphate + Octadecanoyl-ACP (n-C18:0ACP) → 1-octadecanoyl-sn-glycerol 3-phosphate + Acyl carrier protein | cytosol | 2.3.1.15 | - | -
1-octadecanoyl-sn-glycerol 3-phosphate O-acyltransferase (n-C18:0) | 1-octadecanoyl-sn-glycerol 3-phosphate + Octadecanoyl-ACP (n-C18:0ACP) → Acyl carrier protein + 1,2-dioctadecanoyl-sn-glycerol 3-phosphate | cytosol | 2.3.1.51 | WP_068701956.1 or WP_068703850.1 | -
Glycerol-3-phosphate acyltransferase (C18:1) | Glycerol 3-phosphate + Cis-octadec-11-enoyl-[acyl-carrier protein] (n-C18:1) → 1-octadec-11-enoyl-sn-glycerol 3-phosphate + Acyl carrier protein | cytosol | 2.3.1.15 | - | -
1-octadec-7-enoyl-sn-glycerol 3-phosphate O-acyltransferase (n-C18:1) | 1-octadec-11-enoyl-sn-glycerol 3-phosphate + Cis-octadec-11-enoyl-[acyl-carrier protein] (n-C18:1) → Acyl carrier protein + 1,2-dioctadec-11-enoyl-sn-glycerol 3-phosphate | cytosol | 2.3.1.51 | WP_068701956.1 or WP_068703850.1 | -
Glycerol-3-phosphate dehydrogenase (NAD) | Glycerol 3-phosphate + NAD+ ⇌ Dihydroxyacetone phosphate + H+ + NADH | cytosol | 1.1.1.94 | WP_068705813.1 | -
Lysophospholipase L2 (2-acylglycerophosphoethanolamine, n-C14:0) | 2-Acyl-sn-glycero-3-phosphoethanolamine (n-C14:0) + H2O → Sn-Glycero-3-phosphoethanolamine + H+ + Tetradecanoate (n-C14:0) | cytosol | - | - | -
2-acyl-glycerophospho-ethanolamine acyltransferase (n-C14:0) | 2-Acyl-sn-glycero-3-phosphoethanolamine (n-C14:0) + ATP + Tetradecanoate (n-C14:0) → AMP + Phosphatidylethanolamine (ditetradecanoyl, n-C14:0) + Diphosphate | cytosol | - | WP_068701479.1 | -
2-acyl-glycerophospho-glycerol acyltransferase (n-C14:0) | 2-Acyl-sn-glycero-3-phosphoglycerol (n-C14:0) + ATP + Tetradecanoate (n-C14:0) → AMP + Phosphatidylglycerol (ditetradecanoyl, n-C14:0) + Diphosphate | cytosol | - | WP_068701479.1 | -
Lysophospholipase L2 (2-acylglycerophosphoethanolamine, n-C16:0) | 2-Acyl-sn-glycero-3-phosphoethanolamine (n-C16:0) + H2O → Sn-Glycero-3-phosphoethanolamine + H+ + Hexadecanoate (n-C16:0) | cytosol | 3.1.1.5 | - | -
2-acyl-glycerophospho-ethanolamine acyltransferase (n-C16:0) | 2-Acyl-sn-glycero-3-phosphoethanolamine (n-C16:0) + ATP + Hexadecanoate (n-C16:0) → AMP + Phosphatidylethanolamine (dihexadecanoyl, n-C16:0) + Diphosphate | cytosol | 2.3.1.40 | WP_068701479.1 | -
2-acyl-glycerophospho-glycerol acyltransferase (n-C16:0) | 2-Acyl-sn-glycero-3-phosphoglycerol (n-C16:0) + ATP + Hexadecanoate (n-C16:0) → AMP + Phosphatidylglycerol (dihexadecanoyl, n-C16:0) + Diphosphate | cytosol | - | WP_068701479.1 | -
Lysophospholipase L2 (2-acylglycerophosphoethanolamine, n-C18:0) | 2-Acyl-sn-glycero-3-phosphoethanolamine (n-C18:0) + H2O → Sn-Glycero-3-phosphoethanolamine + H+ + Octadecanoate (n-C18:0) | cytosol | 3.1.1.5 | - | -
2-acyl-glycerophospho-ethanolamine acyltransferase (n-C18:0) | 2-Acyl-sn-glycero-3-phosphoethanolamine (n-C18:0) + ATP + Octadecanoate (n-C18:0) → AMP + Phosphatidylethanolamine (dioctadecanoyl, n-C18:0) + Diphosphate | cytosol | 2.3.1.40 | WP_068701479.1 | -
2-acyl-glycerophospho-glycerol acyltransferase (n-C18:0) | 2-Acyl-sn-glycero-3-phosphoglycerol (n-C18:0) + ATP + Octadecanoate (n-C18:0) → AMP + Phosphatidylglycerol (dioctadecanoyl, n-C18:0) + Diphosphate | cytosol | - | WP_068701479.1 | -
Lysophospholipase L2 (2-acylglycerophosphoethanolamine, n-C18:1) | 2-Acyl-sn-glycero-3-phosphoethanolamine (n-C18:1) + H2O → Sn-Glycero-3-phosphoethanolamine + H+ + Octadecenoate (n-C18:1) | cytosol | - | - | -
2-acyl-glycerophospho-glycerol acyltransferase (n-C18:1) | 2-Acyl-sn-glycero-3-phosphoglycerol (n-C18:1) + ATP + Octadecenoate (n-C18:1) → AMP + Phosphatidylglycerol (dioctadec-11-enoyl, n-C18:1) + Diphosphate | cytosol | - | WP_068701479.1 | -
Lysophospholipase L2 (2-acylglycerophosphoglycerol, n-C14:1) | 2-Acyl-sn-glycero-3-phosphoglycerol (n-C14:1) + H2O → Glycerophosphoglycerol + H+ + Tetradecenoate (n-C14:1) | cytosol | - | - | -
Glycerophosphodiester phosphodiesterase (Glycerophosphoglycerol) | Glycerophosphoglycerol + H2O → Glycerol + Glycerol 3-phosphate + H+ | cytosol | 3.1.4.46 | WP_084252231.1 | -
2-acyl-glycerophospho-ethanolamine acyltransferase (n-C14:1) | 2-Acyl-sn-glycero-3-phosphoethanolamine (n-C14:1) + ATP + Tetradecenoate (n-C14:1) → AMP + Phosphatidylethanolamine (ditetradec-7-enoyl, n-C14:1) + Diphosphate | cytosol | - | WP_068701479.1 | -
2-acyl-glycerophospho-glycerol acyltransferase (n-C14:1) | 2-Acyl-sn-glycero-3-phosphoglycerol (n-C14:1) + ATP + Tetradecenoate (n-C14:1) → AMP + Phosphatidylglycerol (ditetradec-7-enoyl, n-C14:1) + Diphosphate | cytosol | - | WP_068701479.1 | -
Lysophospholipase L2 (2-acylglycerophosphoglycerol, n-C16:1) | 2-Acyl-sn-glycero-3-phosphoglycerol (n-C16:1) + H2O → Glycerophosphoglycerol + H+ + Hexadecenoate (n-C16:1) | cytosol | - | - | -
2-acyl-glycerophospho-glycerol acyltransferase (n-C16:1) | 2-Acyl-sn-glycero-3-phosphoglycerol (n-C16:1) + ATP + Hexadecenoate (n-C16:1) → AMP + Phosphatidylglycerol (dihexadec-9-enoyl, n-C16:1) + Diphosphate | cytosol | - | WP_068701479.1 | -
Lysophospholipase L2 (2-acylglycerophosphoglycerol, n-C18:0) | 2-Acyl-sn-glycero-3-phosphoglycerol (n-C18:0) + H2O → Glycerophosphoglycerol + H+ + Octadecanoate (n-C18:0) | cytosol | - | - | -
Lysophospholipase L2 (2-acylglycerophosphoglycerol, n-C18:1) | 2-Acyl-sn-glycero-3-phosphoglycerol (n-C18:1) + H2O → Glycerophosphoglycerol + H+ + Octadecenoate (n-C18:1) | cytosol | - | - | -
Phosphatidate phosphatase (periplasmic, n-C16:1) | H2O + 1,2-dihexadec-9-enoyl-sn-glycerol 3-phosphate → 1,2-Diacyl-sn-glycerol (dihexadec-9-enoyl, n-C16:1) + Phosphate | periplasm | - | - | -
Phosphatidate phosphatase (periplasmic, n-C18:0) | H2O + 1,2-dioctadecanoyl-sn-glycerol 3-phosphate → 1,2-Diacyl-sn-glycerol (dioctadecanoyl, n-C18:0) + Phosphate | periplasm | - | - | -
Phosphatidate phosphatase (periplasmic, n-C18:1) | H2O + 1,2-dioctadec-11-enoyl-sn-glycerol 3-phosphate → 1,2-Diacyl-sn-glycerol (dioctadec-11-enoyl, n-C18:1) + Phosphate | periplasm | - | - | -
Phosphatidylglycerol phosphate phosphatase (periplasm, n-C14:0) | H2O + Phosphatidylglycerophosphate (didodecanoyl, n-C12:0) → Phosphatidylglycerol (didodecanoyl, n-C12:0) + Phosphate | periplasm | 3.1.3.27 | - | -
Cardiolipin synthase (periplasmic, n-C12:0) | 2 Phosphatidylglycerol (didodecanoyl, n-C12:0) ⇌ Cardiolipin (tetradodecanoyl, n-C12:0) + Glycerol | periplasm | - | - | -
Cardiolipin hydrolase (periplasm, n-C12:0) | Cardiolipin (tetradodecanoyl, n-C12:0) + H2O → H+ + 1,2-didodecanoyl-sn-glycerol 3-phosphate + Phosphatidylglycerol (didodecanoyl, n-C12:0) | periplasm | - | - | -
Phosphatidate phosphatase (periplasmic, n-C12:0) | H2O + 1,2-didodecanoyl-sn-glycerol 3-phosphate → 1,2-Diacyl-sn-glycerol (didodecanoyl, n-C12:0) + Phosphate | periplasm | - | - | -
Phospholipase A1 (phosphatidylglycerol, n-C12:0) (periplasm) | H2O + Phosphatidylglycerol (didodecanoyl, n-C12:0) → 2-Acyl-sn-glycero-3-phosphoglycerol (n-C12:0) + Dodecanoate (n-C12:0) + H+ | periplasm | - | - | -
Cardiolipin synthase (periplasmic, n-C14:0) | 2 Phosphatidylglycerol (ditetradecanoyl, n-C14:0) ⇌ Cardiolipin (tetratetradecanoyl, n-C14:0) + Glycerol | periplasm | - | - | -
Cardiolipin hydrolase (periplasm, n-C14:0) | Cardiolipin (tetratetradecanoyl, n-C14:0) + H2O → H+ + 1,2-ditetradecanoyl-sn-glycerol 3-phosphate + Phosphatidylglycerol (ditetradecanoyl, n-C14:0) | periplasm | - | - | -
Phosphatidate phosphatase (periplasmic, n-C14:0) | H2O + 1,2-ditetradecanoyl-sn-glycerol 3-phosphate → 1,2-Diacyl-sn-glycerol (ditetradecanoyl, n-C14:0) + Phosphate | periplasm | - | - | -
Phospholipase A1 (phosphatidylglycerol, n-C14:0) (periplasm) | H2O + Phosphatidylglycerol (ditetradecanoyl, n-C14:0) → 2-Acyl-sn-glycero-3-phosphoglycerol (n-C14:0) + H+ + Tetradecanoate (n-C14:0) | periplasm | - | - | -
Cardiolipin synthase (periplasmic, n-C16:0) | 2 Phosphatidylglycerol (dihexadecanoyl, n-C16:0) ⇌ Cardiolipin (tetrahexadecanoyl, n-C16:0) + Glycerol | periplasm | - | - | -
Cardiolipin hydrolase (periplasm, n-C16:0) | Cardiolipin (tetrahexadecanoyl, n-C16:0) + H2O → H+ + 1,2-dihexadecanoyl-sn-glycerol 3-phosphate + Phosphatidylglycerol (dihexadecanoyl, n-C16:0) | periplasm | - | - | -
Phosphatidate phosphatase (periplasmic, n-C16:0) | H2O + 1,2-dihexadecanoyl-sn-glycerol 3-phosphate → 1,2-Diacyl-sn-glycerol (dihexadecanoyl, n-C16:0) + Phosphate | periplasm | 3.1.3.4 | - | -
Phospholipase A1 (phosphatidylglycerol, n-C16:0) (periplasm) | H2O + Phosphatidylglycerol (dihexadecanoyl, n-C16:0) → 2-Acyl-sn-glycero-3-phosphoglycerol (n-C16:0) + H+ + Hexadecanoate (n-C16:0) | periplasm | - | - | -
Phosphatidylglycerol phosphate phosphatase (periplasm, n-C14:0) | H2O + Phosphatidylglycerophosphate (ditetradecanoyl, n-C14:0) → Phosphatidylglycerol (ditetradecanoyl, n-C14:0) + Phosphate | periplasm | - | - | -
Phosphatidylglycerol phosphate phosphatase (periplasm, n-C14:1) | H2O + Phosphatidylglycerophosphate (ditetradec-7-enoyl, n-C14:1) → Phosphatidylglycerol (ditetradec-7-enoyl, n-C14:1) + Phosphate | periplasm | - | - | -
Phospholipase A1 (phosphatidylglycerol, n-C14:1) (periplasm) | H2O + Phosphatidylglycerol (ditetradec-7-enoyl, n-C14:1) → 2-Acyl-sn-glycero-3-phosphoglycerol (n-C14:1) + H+ + Tetradecenoate (n-C14:1) | periplasm | - | - | -
Phosphatidylglycerol phosphate phosphatase (periplasm, n-C16:0) | H2O + Phosphatidylglycerophosphate (dihexadecanoyl, n-C16:0) → Phosphatidylglycerol (dihexadecanoyl, n-C16:0) + Phosphate | periplasm | 3.1.3.27 | - | -
Phosphatidylglycerol phosphate phosphatase (periplasm, n-C16:1) | H2O + Phosphatidylglycerophosphate (dihexadec-9-enoyl, n-C16:1) → Phosphatidylglycerol (dihexadec-9-enoyl, n-C16:1) + Phosphate | periplasm | 3.1.3.27 | - | -
Phospholipase A1 (phosphatidylglycerol, n-C16:1) (periplasm) | H2O + Phosphatidylglycerol (dihexadec-9-enoyl, n-C16:1) → 2-Acyl-sn-glycero-3-phosphoglycerol (n-C16:1) + H+ + Hexadecenoate (n-C16:1) | periplasm | - | - | -
Phosphatidylglycerol phosphate phosphatase (periplasm, n-C18:0) | H2O + Phosphatidylglycerophosphate (dioctadecanoyl, n-C18:0) → Phosphatidylglycerol (dioctadecanoyl, n-C18:0) + Phosphate | periplasm | 3.1.3.27 | - | -
Phospholipase A1 (phosphatidylglycerol, n-C18:0) (periplasm) | H2O + Phosphatidylglycerol (dioctadecanoyl, n-C18:0) → 2-Acyl-sn-glycero-3-phosphoglycerol (n-C18:0) + H+ + Octadecanoate (n-C18:0) | periplasm | - | - | -
Phosphatidylglycerol phosphate phosphatase (periplasm, n-C18:1) | H2O + Phosphatidylglycerophosphate (dioctadec-11-enoyl, n-C18:1) → Phosphatidylglycerol (dioctadec-11-enoyl, n-C18:1) + Phosphate | periplasm | 3.1.3.27 | - | -
Phospholipase A1 (phosphatidylglycerol, n-C18:1) (periplasm) | H2O + Phosphatidylglycerol (dioctadec-11-enoyl, n-C18:1) → 2-Acyl-sn-glycero-3-phosphoglycerol (n-C18:1) + H+ + Octadecenoate (n-C18:1) | periplasm | - | - | -
Phospholipase A1 (phosphatidylethanolamine, n-C12:0) (periplasm) | H2O + Phosphatidylethanolamine (didodecanoyl, n-C12:0) → 2-Acyl-sn-glycero-3-phosphoethanolamine (n-C12:0) + Dodecanoate (n-C12:0) + H+ | periplasm | - | - | -
Phospholipase A1 (phosphatidylethanolamine, n-C14:0) (periplasm) | H2O + Phosphatidylethanolamine (ditetradecanoyl, n-C14:0) → 2-Acyl-sn-glycero-3-phosphoethanolamine (n-C14:0) + H+ + Tetradecanoate (n-C14:0) | periplasm | - | - | -
Phospholipase A1 (phosphatidylethanolamine, n-C14:1) (periplasm) | H2O + Phosphatidylethanolamine (ditetradec-7-enoyl, n-C14:1) → 2-Acyl-sn-glycero-3-phosphoethanolamine (n-C14:1) + H+ + Tetradecenoate (n-C14:1) | periplasm | - | - | -
Phospholipase A1 (phosphatidylethanolamine, n-C16:0) (periplasm) | H2O + Phosphatidylethanolamine (dihexadecanoyl, n-C16:0) → 2-Acyl-sn-glycero-3-phosphoethanolamine (n-C16:0) + H+ + Hexadecanoate (n-C16:0) | periplasm | 3.1.1.32 | - | -
Phospholipase A1 (phosphatidylethanolamine, n-C18:0) (periplasm) | H2O + Phosphatidylethanolamine (dioctadecanoyl, n-C18:0) → 2-Acyl-sn-glycero-3-phosphoethanolamine (n-C18:0) + H+ + Octadecanoate (n-C18:0) | periplasm | 3.1.1.32 | - | -
Phospholipase A1 (phosphatidylethanolamine, n-C18:1) (periplasm) | H2O + Phosphatidylethanolamine (dioctadec-11-enoyl, n-C18:1) → 2-Acyl-sn-glycero-3-phosphoethanolamine (n-C18:1) + H+ + Octadecenoate (n-C18:1) | periplasm | - | - | -
Phospholipase A2 (phosphatidate, n-C14:1) (periplasm) | H2O + 1,2-ditetradec-7-enoyl-sn-glycerol 3-phosphate → 1-tetradec-7-enoyl-sn-glycerol 3-phosphate + H+ + Tetradecenoate (n-C14:1) | periplasm | 3.1.1.4 | - | -
Lysophospholipase L1 (2-acylglycerophosphotidate, n-C14:1) (periplasm) | 1-tetradec-7-enoyl-sn-glycerol 3-phosphate + H2O → Glycerol 3-phosphate + H+ + Tetradecenoate (n-C14:1) | periplasm | 3.1.1.5 | - | -

Genes: WP_068701479.1, WP_068701956.1, WP_068703850.1, WP_068705470.1, WP_068705291.1, WP_084252253.1, WP_068705813.1, WP_084252231.1, WP_068702747.1, WP_068701338.1

Subsystem: Glycerophospholipid metabolism